Thiamine metabolism in Chlamydia psittaci 08DC60
Subsystem of Path2Models BMID000000142238, a genome-scale metabolic model of Chlamydia psittaci 08DC60. It holds 4 reactions and 6 genes.
The model assigns no subsystems; reactions are grouped by the KEGG pathway of their KEGG reaction, so a group may be only a fragment of its pathway. Arrows are two-way because the pipeline did not curate directions.

reaction | equation | compartment | EC | gene rule | PMID
MNXR48815_i: L-cysteine:[ThiI] sulfurtransferase | L-cysteine zwitterion + [Enzyme]-cysteine <=> L-alanine zwitterion + [Enzyme]-S-sulfanylcysteine | intracellular | 2.8.1.7 | CPS0D_0064 or CPS0D_0440 or CPS0D_0977 | -
MNXR2946_i: ATP:4-methyl-5-(2-hydroxyethyl)-thiazole 2-phosphotransferase | H(+) + ADP + 4-methyl-5-(2-phosphonatooxyethyl)thiazole(2-) <=> ATP + 5-(2-hydroxyethyl)-4-methylthiazole | intracellular | 2.7.1.50 | CPS0D_0233 | -
MNXR55960_i: 2-methyl-4-amino-5-hydroxymethylpyrimidine-diphosphate:4-methyl-5-(2-phosphoethyl)-thiazole 2-methyl-4-aminopyridine-5-methenyltransferase | H(+) + 2-Methyl-4-amino-5-hydroxymethylpyrimidine diphosphate + 4-methyl-5-(2-phosphonatooxyethyl)thiazole(2-) <=> diphosphate(3-) + thiamine(1+) monophosphate(2-) | intracellular | 2.5.1.3 | CPS0D_0232 | -
MNXR1819_i: 1-Deoxy-D-xylulose-5-phosphate pyruvate-lyase (carboxylating) | H(+) + pyruvate + D-glyceraldehyde 3-phosphate <=> CO(2) + 1-deoxy-D-xylulose 5-phosphate(2-) | intracellular | 2.2.1.7 | CPS0D_0344 | -